218538.0 (lanl/friendlyNets): One carbon pool by folate
Organism: Dialister invisus
10 reactions and 7 genes.
The model file names no subsystems; reactions are grouped by the subsystem or pathway that their identifiers have in BiGG, VMH, KEGG or MetaCyc, so a group may be only a fragment of its pathway.

1. 5,10-methylenetetrahydrofolate:NADP+ oxidoreductase (rxn00907_c0), EC 1.5.1.5
   NADP + 5-10-Methylenetetrahydrofolate <-> 5-10-Methenyltetrahydrofolate + NADPH  (cytosol)
   Genes: MBF1129732.1

2. 5,10-Methenyltetrahydrofolate 5-hydrolase(decyclizing) (rxn01211_c0), EC 3.5.4.9
   H2O + 5-10-Methenyltetrahydrofolate <-> H+ + 10-Formyltetrahydrofolate  (cytosol)
   Genes: MBF1129732.1

3. 5-Formiminotetrahydrofolate ammonia-lyase (cyclizing) (rxn01654_c0), EC 4.3.1.4
   NH3 + 5-10-Methenyltetrahydrofolate -> 5-Formiminotetrahydrofolate + 2 H+  (cytosol)
   Genes: MBF1129976.1

4. rxn03005 (rxn03005_c0), EC 2.1.2.2
   N-Formyl-GAR + 2 H+ + Tetrahydrofolate <-> GAR + H2O + 5-10-Methenyltetrahydrofolate  (cytosol)
   Genes: MBF1129386.1

5. S-Aminomethyldihydrolipoylprotein:(6S)-tetrahydrofolate aminomethyltransferase (ammonia-forming) (rxn01652_c0), EC 2.1.2.10
   H2O + 5-10-Methenyltetrahydrofolate <-> H+ + 5-Formyltetrahydrofolate  (cytosol)
   Genes: MBF1128714.1

6. 5-Formyltetrahydrofolate cyclo-ligase (ADP-forming) (rxn01653_c0), EC 6.3.3.2
   5-Formyltetrahydrofolate + ATP -> ADP + Phosphate + 5-10-Methenyltetrahydrofolate  (cytosol)
   Genes: MBF1129113.1

7. Formate:tetrahydrofolate ligase (ADP-forming) (rxn00690_c0), EC 6.3.4.3
   ATP + Formate + Tetrahydrofolate -> ADP + Phosphate + 10-Formyltetrahydrofolate  (cytosol)
   Genes: MBF1129733.1

8. 5,6,7,8-Tetrahydrofolate:NADP+ oxidoreductase (rxn00686_c0), EC 1.5.1.3
   NADP + Tetrahydrofolate <-> NADPH + H+ + Dihydrofolate  (cytosol)
   Genes: MBF1129892.1

9. Dihydrofolate:NADP+ oxidoreductase (rxn01602_c0), EC 1.5.1.3
   Dihydrofolate + NADP <-> Folate + NADPH + H+  (cytosol)
   Genes: MBF1129892.1

10. 5-methyltetrahydrofolate:NAD+ oxidoreductase (rxn04954_c0), EC 1.5.1.20
   NADH + H+ + 5-10-Methylenetetrahydrofolate -> NAD + 5-Methyltetrahydrofolate  (cytosol)